ecModel_batch (SysBioChalmers/EnzymeConstrained_humanModels): Purine metabolism (part 2 of 2)
Organism: Homo sapiens
444 reactions and 93 genes.

- 9.6117e-07 prot_P49902 [extracellular] + pmet_HMR_4632 [cytosol] => deoxyadenosine [cytosol] + Pi [cytosol]. (No1), encoded by NT5C2.
- 9.6117e-07 prot_Q9H0P0 [extracellular] + pmet_HMR_4632 [cytosol] => deoxyadenosine [cytosol] + Pi [cytosol]. (No2), encoded by NT5C3A.
- 2.8607e-07 prot_Q8TCD5 [extracellular] + pmet_HMR_4632 [cytosol] => deoxyadenosine [cytosol] + Pi [cytosol]. (No3), encoded by NT5C.
- 9.6117e-07 prot_P21589 [extracellular] + pmet_HMR_4632 [cytosol] => deoxyadenosine [cytosol] + Pi [cytosol]. (No4), encoded by NT5E.
- 9.6117e-07 prot_Q969T7 [extracellular] + pmet_HMR_4632 [cytosol] => deoxyadenosine [cytosol] + Pi [cytosol]. (No5), encoded by NT5C3B.
- 2.8607e-07 prot_Q9NYW8 [extracellular] + pmet_HMR_4632 [cytosol] => deoxyadenosine [cytosol] + Pi [cytosol]. (No6), encoded by RBAK.
- 2.8607e-07 prot_Q9NPB1 [extracellular] + pmet_HMR_4632 [cytosol] => deoxyadenosine [cytosol] + Pi [cytosol]. (No7), encoded by NT5M.
- ATP + dAMP => pmet_HMR_4480_REV in the cytosol. (reversible) (arm), encoded by AK2 or ACADVL or AK6 or ACOX3 or AK1 or ACADM or AK7 or AK3 or ACAD8 or AK5 or AK9 or AK4 or ACAD9.
- 3.1584e-07 prot_P54819 [extracellular] + pmet_HMR_4480_REV [cytosol] => ADP [cytosol] + dADP [cytosol]. (reversible) (No1), encoded by AK2.
- ATP + dADP => pmet_HMR_4044_REV in the cytosol. (reversible) (arm), encoded by NME1-NME2 or NME3 or NME4 or NME5 or NME7 or NME6 or NME1 or NME2.
- 1.0522e-06 prot_Q13232 [extracellular] + pmet_HMR_4044_REV [cytosol] => ADP [cytosol] + dATP [cytosol]. (reversible) (No1), encoded by NME3.
- dATP + mannose => pmet_HMR_4493 in the cytosol. (arm), encoded by HKDC1 or HK1 or HK2.
- 2.7503e-06 prot_Q2TB90 [extracellular] + pmet_HMR_4493 [cytosol] => dADP [cytosol] + H+ [cytosol] + mannose-6-phosphate [cytosol]. (No1), encoded by HKDC1.
- 2.7503e-06 prot_P19367 [extracellular] + pmet_HMR_4493 [cytosol] => dADP [cytosol] + H+ [cytosol] + mannose-6-phosphate [cytosol]. (No2), encoded by HK1.
- 2.7503e-06 prot_P52789 [extracellular] + pmet_HMR_4493 [cytosol] => dADP [cytosol] + H+ [cytosol] + mannose-6-phosphate [cytosol]. (No3), encoded by HK2.
- dATP + glucosamine => pmet_HMR_4496 in the cytosol. (arm), encoded by HKDC1 or HK1 or HK2.
- 2.7503e-06 prot_Q2TB90 [extracellular] + pmet_HMR_4496 [cytosol] => dADP [cytosol] + glucosamine-6-phosphate [cytosol] + H+ [cytosol]. (No1), encoded by HKDC1.
- 2.7503e-06 prot_P19367 [extracellular] + pmet_HMR_4496 [cytosol] => dADP [cytosol] + glucosamine-6-phosphate [cytosol] + H+ [cytosol]. (No2), encoded by HK1.
- 2.7503e-06 prot_P52789 [extracellular] + pmet_HMR_4496 [cytosol] => dADP [cytosol] + glucosamine-6-phosphate [cytosol] + H+ [cytosol]. (No3), encoded by HK2.
- ADP + dATP => pmet_HMR_4044 in the cytosol. (arm), encoded by NME1-NME2 or NME3 or NME4 or NME5 or NME7 or NME6 or NME1 or NME2.
- 1.9841e-07 prot_Q13232 [extracellular] + pmet_HMR_4044 [cytosol] => ATP [cytosol] + dADP [cytosol]. (No1), encoded by NME3.
- 1.9841e-07 prot_O00746 [extracellular] + pmet_HMR_4044 [cytosol] => ATP [cytosol] + dADP [cytosol]. (No2), encoded by NME4.
- 1.9841e-07 prot_P56597 [extracellular] + pmet_HMR_4044 [cytosol] => ATP [cytosol] + dADP [cytosol]. (No3), encoded by NME5.
- 1.9841e-07 prot_Q9Y5B8 [extracellular] + pmet_HMR_4044 [cytosol] => ATP [cytosol] + dADP [cytosol]. (No4), encoded by NME7.
- 1.9841e-07 prot_O75414 [extracellular] + pmet_HMR_4044 [cytosol] => ATP [cytosol] + dADP [cytosol]. (No5), encoded by NME6.
- 1.9841e-07 prot_P15531 [extracellular] + pmet_HMR_4044 [cytosol] => ATP [cytosol] + dADP [cytosol]. (No6), encoded by NME1.
- 1.9841e-07 prot_P22392 [extracellular] + pmet_HMR_4044 [cytosol] => ATP [cytosol] + dADP [cytosol]. (No7), encoded by NME2.
- 1.0522e-06 prot_O00746 [extracellular] + pmet_HMR_4044_REV [cytosol] => ADP [cytosol] + dATP [cytosol]. (reversible) (No2), encoded by NME4.
- 1.0522e-06 prot_P56597 [extracellular] + pmet_HMR_4044_REV [cytosol] => ADP [cytosol] + dATP [cytosol]. (reversible) (No3), encoded by NME5.
- 1.0522e-06 prot_Q9Y5B8 [extracellular] + pmet_HMR_4044_REV [cytosol] => ADP [cytosol] + dATP [cytosol]. (reversible) (No4), encoded by NME7.
- 1.0522e-06 prot_O75414 [extracellular] + pmet_HMR_4044_REV [cytosol] => ADP [cytosol] + dATP [cytosol]. (reversible) (No5), encoded by NME6.
- 1.0522e-06 prot_P15531 [extracellular] + pmet_HMR_4044_REV [cytosol] => ADP [cytosol] + dATP [cytosol]. (reversible) (No6), encoded by NME1.
- 1.0522e-06 prot_P22392 [extracellular] + pmet_HMR_4044_REV [cytosol] => ADP [cytosol] + dATP [cytosol]. (reversible) (No7), encoded by NME2.
- 6.825e-06 prot_P49748 [extracellular] + pmet_HMR_4480_REV [cytosol] => ADP [cytosol] + dADP [cytosol]. (reversible) (No2), encoded by ACADVL.
- 3.1584e-07 prot_Q9Y3D8 [extracellular] + pmet_HMR_4480_REV [cytosol] => ADP [cytosol] + dADP [cytosol]. (reversible) (No3), encoded by AK6.
- 12.8601 prot_O15254 [extracellular] + pmet_HMR_4480_REV [cytosol] => ADP [cytosol] + dADP [cytosol]. (reversible) (No4), encoded by ACOX3.
- 3.1584e-07 prot_P00568 [extracellular] + pmet_HMR_4480_REV [cytosol] => ADP [cytosol] + dADP [cytosol]. (reversible) (No5), encoded by AK1.
- 1.4468e-05 prot_P11310 [extracellular] + pmet_HMR_4480_REV [cytosol] => ADP [cytosol] + dADP [cytosol]. (reversible) (No6), encoded by ACADM.
- 3.1584e-07 prot_Q96M32 [extracellular] + pmet_HMR_4480_REV [cytosol] => ADP [cytosol] + dADP [cytosol]. (reversible) (No7), encoded by AK7.
- 2.3742e-06 prot_Q9UIJ7 [extracellular] + pmet_HMR_4480_REV [cytosol] => ADP [cytosol] + dADP [cytosol]. (reversible) (No8), encoded by AK3.
- 2.8637e-08 prot_Q9UKU7 [extracellular] + pmet_HMR_4480_REV [cytosol] => ADP [cytosol] + dADP [cytosol]. (reversible) (No9), encoded by ACAD8.
- 3.1584e-07 prot_Q9Y6K8 [extracellular] + pmet_HMR_4480_REV [cytosol] => ADP [cytosol] + dADP [cytosol]. (reversible) (No10), encoded by AK5.
- 5.5556e-07 prot_Q5TCS8 [extracellular] + pmet_HMR_4480_REV [cytosol] => ADP [cytosol] + dADP [cytosol]. (reversible) (No11), encoded by AK9.
- 1.0522e-06 prot_P27144 [extracellular] + pmet_HMR_4480_REV [cytosol] => ADP [cytosol] + dADP [cytosol]. (reversible) (No12), encoded by AK4.
- 2.8637e-08 prot_Q9H845 [extracellular] + pmet_HMR_4480_REV [cytosol] => ADP [cytosol] + dADP [cytosol]. (reversible) (No13), encoded by ACAD9.
- pmet_HMR_4480 [cytosol] + 6.825e-06 prot_P49748 [extracellular] => ATP [cytosol] + dAMP [cytosol]. (No2), encoded by ACADVL.
- 3.5476e-07 prot_Q9Y3D8 [extracellular] + pmet_HMR_4480 [cytosol] => ATP [cytosol] + dAMP [cytosol]. (No3), encoded by AK6.
- pmet_HMR_4480 [cytosol] + 12.8601 prot_O15254 [extracellular] => ATP [cytosol] + dAMP [cytosol]. (No4), encoded by ACOX3.
- 3.5476e-07 prot_P00568 [extracellular] + pmet_HMR_4480 [cytosol] => ATP [cytosol] + dAMP [cytosol]. (No5), encoded by AK1.
- 1.4468e-05 prot_P11310 [extracellular] + pmet_HMR_4480 [cytosol] => ATP [cytosol] + dAMP [cytosol]. (No6), encoded by ACADM.
- 3.5476e-07 prot_Q96M32 [extracellular] + pmet_HMR_4480 [cytosol] => ATP [cytosol] + dAMP [cytosol]. (No7), encoded by AK7.
- 2.3742e-06 prot_Q9UIJ7 [extracellular] + pmet_HMR_4480 [cytosol] => ATP [cytosol] + dAMP [cytosol]. (No8), encoded by AK3.
- 2.8637e-08 prot_Q9UKU7 [extracellular] + pmet_HMR_4480 [cytosol] => ATP [cytosol] + dAMP [cytosol]. (No9), encoded by ACAD8.
- 3.5476e-07 prot_Q9Y6K8 [extracellular] + pmet_HMR_4480 [cytosol] => ATP [cytosol] + dAMP [cytosol]. (No10), encoded by AK5.
- 5.5556e-07 prot_Q5TCS8 [extracellular] + pmet_HMR_4480 [cytosol] => ATP [cytosol] + dAMP [cytosol]. (No11), encoded by AK9.
- 1.9841e-07 prot_P27144 [extracellular] + pmet_HMR_4480 [cytosol] => ATP [cytosol] + dAMP [cytosol]. (No12), encoded by AK4.
- 2.8637e-08 prot_Q9H845 [extracellular] + pmet_HMR_4480 [cytosol] => ATP [cytosol] + dAMP [cytosol]. (No13), encoded by ACAD9.
- 2.7503e-06 prot_P19367 [extracellular] + pmet_HMR_4489 [cytosol] => dADP [cytosol] + fructose-6-phosphate [cytosol] + H+ [cytosol]. (No2), encoded by HK1.
- 2.7503e-06 prot_P52789 [extracellular] + pmet_HMR_4489 [cytosol] => dADP [cytosol] + fructose-6-phosphate [cytosol] + H+ [cytosol]. (No3), encoded by HK2.
- 2.7503e-06 prot_P19367 [extracellular] + pmet_HMR_4487 [cytosol] => dADP [cytosol] + glucose-6-phosphate [cytosol] + H+ [cytosol]. (No2), encoded by HK1.
- 2.7503e-06 prot_P52789 [extracellular] + pmet_HMR_4487 [cytosol] => dADP [cytosol] + glucose-6-phosphate [cytosol] + H+ [cytosol]. (No3), encoded by HK2.
- pmet_HMR_4611 [cytosol] + 0.00095785 prot_P23921 [extracellular] + 0.00095785 prot_P31350 [extracellular] + 0.00095785 prot_Q7LG56 [extracellular] + 0.00095785 prot_P10599 [extracellular] => dATP [cytosol] + H2O [cytosol] + oxidized thioredoxin [cytosol]. (No2), encoded by RRM2B and TXN and RRM1 and RRM2.
- ADP + thioredoxin => pmet_HMR_4612 in the cytosol. (arm), encoded by (RRM2B and TXN2 and RRM1 and RRM2) or (RRM2B and TXN and RRM1 and RRM2).
- 0.00095785 prot_P23921 [extracellular] + 0.00095785 prot_P31350 [extracellular] + 0.00095785 prot_Q7LG56 [extracellular] + 0.00095785 prot_Q99757 [extracellular] + pmet_HMR_4612 [cytosol] => dADP [cytosol] + H2O [cytosol] + oxidized thioredoxin [cytosol]. (No1), encoded by RRM2B and TXN2 and RRM1 and RRM2.
- 0.00095785 prot_P23921 [extracellular] + 0.00095785 prot_P31350 [extracellular] + 0.00095785 prot_Q7LG56 [extracellular] + 0.00095785 prot_P10599 [extracellular] + pmet_HMR_4612 [cytosol] => dADP [cytosol] + H2O [cytosol] + oxidized thioredoxin [cytosol]. (No2), encoded by RRM2B and TXN and RRM1 and RRM2.
- GTP + thioredoxin => pmet_HMR_4614 in the cytosol. (arm), encoded by (RRM2B and TXN2 and RRM1 and RRM2) or (RRM2B and TXN and RRM1 and RRM2).
- 0.00095785 prot_P23921 [extracellular] + 0.00095785 prot_P31350 [extracellular] + 0.00095785 prot_Q7LG56 [extracellular] + 0.00095785 prot_Q99757 [extracellular] + pmet_HMR_4614 [cytosol] => dGTP [cytosol] + H2O [cytosol] + oxidized thioredoxin [cytosol]. (No1), encoded by RRM2B and TXN2 and RRM1 and RRM2.
- 0.00095785 prot_P23921 [extracellular] + 0.00095785 prot_P31350 [extracellular] + 0.00095785 prot_Q7LG56 [extracellular] + 0.00095785 prot_P10599 [extracellular] + pmet_HMR_4614 [cytosol] => dGTP [cytosol] + H2O [cytosol] + oxidized thioredoxin [cytosol]. (No2), encoded by RRM2B and TXN and RRM1 and RRM2.
- GDP + thioredoxin => pmet_HMR_4615 in the cytosol. (arm), encoded by (RRM2B and TXN2 and RRM1 and RRM2) or (RRM2B and TXN and RRM1 and RRM2).
- 0.00095785 prot_P23921 [extracellular] + 0.00095785 prot_P31350 [extracellular] + 0.00095785 prot_Q7LG56 [extracellular] + 0.00095785 prot_Q99757 [extracellular] + pmet_HMR_4615 [cytosol] => dGDP [cytosol] + H2O [cytosol] + oxidized thioredoxin [cytosol]. (No1), encoded by RRM2B and TXN2 and RRM1 and RRM2.
- 0.00095785 prot_P23921 [extracellular] + 0.00095785 prot_P31350 [extracellular] + 0.00095785 prot_Q7LG56 [extracellular] + 0.00095785 prot_P10599 [extracellular] + pmet_HMR_4615 [cytosol] => dGDP [cytosol] + H2O [cytosol] + oxidized thioredoxin [cytosol]. (No2), encoded by RRM2B and TXN and RRM1 and RRM2.
- CTP + thioredoxin => pmet_HMR_4617 in the cytosol. (arm), encoded by (RRM2B and TXN2 and RRM1 and RRM2) or (RRM2B and TXN and RRM1 and RRM2).
- 0.00095785 prot_P23921 [extracellular] + 0.00095785 prot_P31350 [extracellular] + 0.00095785 prot_Q7LG56 [extracellular] + 0.00095785 prot_Q99757 [extracellular] + pmet_HMR_4617 [cytosol] => dCTP [cytosol] + H2O [cytosol] + oxidized thioredoxin [cytosol]. (No1), encoded by RRM2B and TXN2 and RRM1 and RRM2.
- 0.00095785 prot_P23921 [extracellular] + 0.00095785 prot_P31350 [extracellular] + 0.00095785 prot_Q7LG56 [extracellular] + 0.00095785 prot_P10599 [extracellular] + pmet_HMR_4617 [cytosol] => dCTP [cytosol] + H2O [cytosol] + oxidized thioredoxin [cytosol]. (No2), encoded by RRM2B and TXN and RRM1 and RRM2.
- thioredoxin + UTP => pmet_HMR_4618 in the cytosol. (arm), encoded by (RRM2B and TXN2 and RRM1 and RRM2) or (RRM2B and TXN and RRM1 and RRM2).
- 0.00095785 prot_P23921 [extracellular] + 0.00095785 prot_P31350 [extracellular] + 0.00095785 prot_Q7LG56 [extracellular] + 0.00095785 prot_Q99757 [extracellular] + pmet_HMR_4618 [cytosol] => dUTP [cytosol] + H2O [cytosol] + oxidized thioredoxin [cytosol]. (No1), encoded by RRM2B and TXN2 and RRM1 and RRM2.
- 0.00095785 prot_P23921 [extracellular] + 0.00095785 prot_P31350 [extracellular] + 0.00095785 prot_Q7LG56 [extracellular] + 0.00095785 prot_P10599 [extracellular] + pmet_HMR_4618 [cytosol] => dUTP [cytosol] + H2O [cytosol] + oxidized thioredoxin [cytosol]. (No2), encoded by RRM2B and TXN and RRM1 and RRM2.
- CDP + thioredoxin => pmet_HMR_4619 in the cytosol. (arm), encoded by (RRM2B and TXN2 and RRM1 and RRM2) or (RRM2B and TXN and RRM1 and RRM2).
- 0.00095785 prot_P23921 [extracellular] + 0.00095785 prot_P31350 [extracellular] + 0.00095785 prot_Q7LG56 [extracellular] + 0.00095785 prot_Q99757 [extracellular] + pmet_HMR_4619 [cytosol] => dCDP [cytosol] + H2O [cytosol] + oxidized thioredoxin [cytosol]. (No1), encoded by RRM2B and TXN2 and RRM1 and RRM2.
- 0.00095785 prot_P23921 [extracellular] + 0.00095785 prot_P31350 [extracellular] + 0.00095785 prot_Q7LG56 [extracellular] + 0.00095785 prot_P10599 [extracellular] + pmet_HMR_4619 [cytosol] => dCDP [cytosol] + H2O [cytosol] + oxidized thioredoxin [cytosol]. (No2), encoded by RRM2B and TXN and RRM1 and RRM2.
- thioredoxin + UDP => pmet_HMR_4621 in the cytosol. (arm), encoded by (RRM2B and TXN2 and RRM1 and RRM2) or (RRM2B and TXN and RRM1 and RRM2).
- 0.00095785 prot_P23921 [extracellular] + 0.00095785 prot_P31350 [extracellular] + 0.00095785 prot_Q7LG56 [extracellular] + 0.00095785 prot_Q99757 [extracellular] + pmet_HMR_4621 [cytosol] => dUDP [cytosol] + H2O [cytosol] + oxidized thioredoxin [cytosol]. (No1), encoded by RRM2B and TXN2 and RRM1 and RRM2.
- 0.00095785 prot_P23921 [extracellular] + 0.00095785 prot_P31350 [extracellular] + 0.00095785 prot_Q7LG56 [extracellular] + 0.00095785 prot_P10599 [extracellular] + pmet_HMR_4621 [cytosol] => dUDP [cytosol] + H2O [cytosol] + oxidized thioredoxin [cytosol]. (No2), encoded by RRM2B and TXN and RRM1 and RRM2.
- ATP [cytosol] + glutamine [cytosol] + H2O [cytosol] + N-formyl-GAR [cytosol] + 0.0055556 prot_O15067 [extracellular] => 5-phosphoribosylformylglycinamidine [cytosol] + ADP [cytosol] + glutamate [cytosol] + H+ [cytosol] + Pi [cytosol]. (No1), encoded by PFAS.
- 5-phosphoribosylformylglycinamidine [cytosol] + ATP [cytosol] + 3.7037e-05 prot_P22102 [extracellular] => ADP [cytosol] + AIR [cytosol] + 2 H+ [cytosol] + Pi [cytosol]. (No1), encoded by GART.
- AIR [cytosol] + CO2 [cytosol] + 3.6075e-06 prot_P22234 [extracellular] => 5-phosphoribosyl-4-carboxy-5-aminoimidazole [cytosol] + H+ [cytosol]. (reversible) (No1), encoded by PAICS.
- 5-phosphoribosyl-4-carboxy-5-aminoimidazole [cytosol] + H+ [cytosol] + 6.9444e-06 prot_P22234 [extracellular] => AIR [cytosol] + CO2 [cytosol]. (No1), encoded by PAICS.
- 5-phosphoribosyl-4-carboxy-5-aminoimidazole [cytosol] + aspartate [cytosol] + ATP [cytosol] + 6.9444e-06 prot_P22234 [extracellular] => ADP [cytosol] + H+ [cytosol] + Pi [cytosol] + SAICAR [cytosol]. (No1), encoded by PAICS.
- GTP + uridine => pmet_HMR_5301 in the cytosol. (arm), encoded by UCK1 or UCK2 or UCKL1.
- pmet_HMR_5301 [cytosol] + 8.6806e-05 prot_Q9HA47 [extracellular] => GDP [cytosol] + H+ [cytosol] + UMP [cytosol]. (No1), encoded by UCK1.
- pmet_HMR_5301 [cytosol] + 8.6806e-05 prot_Q9BZX2 [extracellular] => GDP [cytosol] + H+ [cytosol] + UMP [cytosol]. (No2), encoded by UCK2.
- pmet_HMR_5301 [cytosol] + 8.6806e-05 prot_Q9NWZ5 [extracellular] => GDP [cytosol] + H+ [cytosol] + UMP [cytosol]. (No3), encoded by UCKL1.
- ADP-ribose + H2O => pmet_HMR_7144 in the cytosol. (arm), encoded by TRPM2 or NUDT5 or ADPRM or NUDT9.
- pmet_HMR_7144 [cytosol] + 7.9365e-06 prot_O94759 [extracellular] => AMP [cytosol] + 2 H+ [cytosol] + ribose-5-phosphate [cytosol]. (No1), encoded by TRPM2.
- pmet_HMR_7144 [cytosol] + 7.9365e-06 prot_Q9UKK9 [extracellular] => AMP [cytosol] + 2 H+ [cytosol] + ribose-5-phosphate [cytosol]. (No2), encoded by NUDT5.
- pmet_HMR_7144 [cytosol] + 7.9365e-06 prot_Q3LIE5 [extracellular] => AMP [cytosol] + 2 H+ [cytosol] + ribose-5-phosphate [cytosol]. (No3), encoded by ADPRM.
- pmet_HMR_7144 [cytosol] + 7.9365e-06 prot_Q9BW91 [extracellular] => AMP [cytosol] + 2 H+ [cytosol] + ribose-5-phosphate [cytosol]. (No4), encoded by NUDT9.
- ADP + GTP => pmet_HMR_4016 in the cytosol. (arm), encoded by NME1-NME2 or NME3 or NME4 or NME5 or NME7 or NME6 or NME1 or NME2.
- pmet_HMR_4016 [cytosol] + 5.623e-06 prot_Q13232 [extracellular] => ATP [cytosol] + GDP [cytosol]. (No1), encoded by NME3.
- pmet_HMR_4016 [cytosol] + 5.623e-06 prot_O00746 [extracellular] => ATP [cytosol] + GDP [cytosol]. (No2), encoded by NME4.
- pmet_HMR_4016 [cytosol] + 5.623e-06 prot_P56597 [extracellular] => ATP [cytosol] + GDP [cytosol]. (No3), encoded by NME5.
- pmet_HMR_4016 [cytosol] + 5.623e-06 prot_Q9Y5B8 [extracellular] => ATP [cytosol] + GDP [cytosol]. (No4), encoded by NME7.
- pmet_HMR_4016 [cytosol] + 5.623e-06 prot_O75414 [extracellular] => ATP [cytosol] + GDP [cytosol]. (No5), encoded by NME6.
- pmet_HMR_4016 [cytosol] + 5.623e-06 prot_P15531 [extracellular] => ATP [cytosol] + GDP [cytosol]. (No6), encoded by NME1.
- pmet_HMR_4016 [cytosol] + 5.623e-06 prot_P22392 [extracellular] => ATP [cytosol] + GDP [cytosol]. (No7), encoded by NME2.
- ADP + GTP => pmet_HMR_4018 in the mitochondria. (arm), encoded by NME1-NME2 or NME3 or NME4 or NME5 or NME7 or NME6 or NME1 or NME2.
- 5.623e-06 prot_Q13232 [extracellular] + pmet_HMR_4018 [mitochondria] => ATP [mitochondria] + GDP [mitochondria]. (No1), encoded by NME3.
- 5.623e-06 prot_O00746 [extracellular] + pmet_HMR_4018 [mitochondria] => ATP [mitochondria] + GDP [mitochondria]. (No2), encoded by NME4.
- 5.623e-06 prot_P56597 [extracellular] + pmet_HMR_4018 [mitochondria] => ATP [mitochondria] + GDP [mitochondria]. (No3), encoded by NME5.
- 5.623e-06 prot_Q9Y5B8 [extracellular] + pmet_HMR_4018 [mitochondria] => ATP [mitochondria] + GDP [mitochondria]. (No4), encoded by NME7.
- 5.623e-06 prot_O75414 [extracellular] + pmet_HMR_4018 [mitochondria] => ATP [mitochondria] + GDP [mitochondria]. (No5), encoded by NME6.
- 5.623e-06 prot_P15531 [extracellular] + pmet_HMR_4018 [mitochondria] => ATP [mitochondria] + GDP [mitochondria]. (No6), encoded by NME1.
- 5.623e-06 prot_P22392 [extracellular] + pmet_HMR_4018 [mitochondria] => ATP [mitochondria] + GDP [mitochondria]. (No7), encoded by NME2.
- ADP + dATP => pmet_HMR_4420 in the mitochondria. (arm), encoded by NME1-NME2 or NME3 or NME4 or NME5 or NME7 or NME6 or NME1 or NME2.
- 1.9841e-07 prot_Q13232 [extracellular] + pmet_HMR_4420 [mitochondria] => ATP [mitochondria] + dADP [mitochondria]. (No1), encoded by NME3.
- 1.9841e-07 prot_O00746 [extracellular] + pmet_HMR_4420 [mitochondria] => ATP [mitochondria] + dADP [mitochondria]. (No2), encoded by NME4.
- 1.9841e-07 prot_P56597 [extracellular] + pmet_HMR_4420 [mitochondria] => ATP [mitochondria] + dADP [mitochondria]. (No3), encoded by NME5.
- 1.9841e-07 prot_Q9Y5B8 [extracellular] + pmet_HMR_4420 [mitochondria] => ATP [mitochondria] + dADP [mitochondria]. (No4), encoded by NME7.
- 1.9841e-07 prot_O75414 [extracellular] + pmet_HMR_4420 [mitochondria] => ATP [mitochondria] + dADP [mitochondria]. (No5), encoded by NME6.
- 1.9841e-07 prot_P15531 [extracellular] + pmet_HMR_4420 [mitochondria] => ATP [mitochondria] + dADP [mitochondria]. (No6), encoded by NME1.
- 1.9841e-07 prot_P22392 [extracellular] + pmet_HMR_4420 [mitochondria] => ATP [mitochondria] + dADP [mitochondria]. (No7), encoded by NME2.
- ADP + dGTP => pmet_HMR_4572 in the mitochondria. (arm), encoded by NME1-NME2 or NME3 or NME4 or NME5 or NME7 or NME6 or NME1 or NME2.
- 1.9841e-07 prot_Q13232 [extracellular] + pmet_HMR_4572 [mitochondria] => ATP [mitochondria] + dGDP [mitochondria]. (No1), encoded by NME3.
- 1.9841e-07 prot_O00746 [extracellular] + pmet_HMR_4572 [mitochondria] => ATP [mitochondria] + dGDP [mitochondria]. (No2), encoded by NME4.
- 1.9841e-07 prot_P56597 [extracellular] + pmet_HMR_4572 [mitochondria] => ATP [mitochondria] + dGDP [mitochondria]. (No3), encoded by NME5.
- 1.9841e-07 prot_Q9Y5B8 [extracellular] + pmet_HMR_4572 [mitochondria] => ATP [mitochondria] + dGDP [mitochondria]. (No4), encoded by NME7.
- 1.9841e-07 prot_O75414 [extracellular] + pmet_HMR_4572 [mitochondria] => ATP [mitochondria] + dGDP [mitochondria]. (No5), encoded by NME6.
- 1.9841e-07 prot_P15531 [extracellular] + pmet_HMR_4572 [mitochondria] => ATP [mitochondria] + dGDP [mitochondria]. (No6), encoded by NME1.
- 1.9841e-07 prot_P22392 [extracellular] + pmet_HMR_4572 [mitochondria] => ATP [mitochondria] + dGDP [mitochondria]. (No7), encoded by NME2.
- AMP + ATP => pmet_HMR_4002_REV in the cytosol. (reversible) (arm), encoded by AK2 or AK6 or AK1 or AK7 or AK3 or AK5 or AK9 or AK4 or TAF9.
- 3.1584e-07 prot_P54819 [extracellular] + pmet_HMR_4002_REV [cytosol] => 2 ADP [cytosol]. (reversible) (No1), encoded by AK2.
- 3.1584e-07 prot_Q9Y3D8 [extracellular] + pmet_HMR_4002_REV [cytosol] => 2 ADP [cytosol]. (reversible) (No2), encoded by AK6.
- 3.1584e-07 prot_P00568 [extracellular] + pmet_HMR_4002_REV [cytosol] => 2 ADP [cytosol]. (reversible) (No3), encoded by AK1.
- 3.1584e-07 prot_Q96M32 [extracellular] + pmet_HMR_4002_REV [cytosol] => 2 ADP [cytosol]. (reversible) (No4), encoded by AK7.
- 2.3742e-06 prot_Q9UIJ7 [extracellular] + pmet_HMR_4002_REV [cytosol] => 2 ADP [cytosol]. (reversible) (No5), encoded by AK3.
- 3.1584e-07 prot_Q9Y6K8 [extracellular] + pmet_HMR_4002_REV [cytosol] => 2 ADP [cytosol]. (reversible) (No6), encoded by AK5.
- 1.0522e-06 prot_Q5TCS8 [extracellular] + pmet_HMR_4002_REV [cytosol] => 2 ADP [cytosol]. (reversible) (No7), encoded by AK9.
- 1.0522e-06 prot_P27144 [extracellular] + pmet_HMR_4002_REV [cytosol] => 2 ADP [cytosol]. (reversible) (No8), encoded by AK4.
- AMP + ATP => pmet_HMR_4004_REV in the mitochondria. (reversible) (arm), encoded by AK2 or AK6 or AK1 or AK7 or AK3 or AK5 or AK9 or AK4 or TAF9.
- 3.1584e-07 prot_P54819 [extracellular] + pmet_HMR_4004_REV [mitochondria] => 2 ADP [mitochondria]. (reversible) (No1), encoded by AK2.
- 3.1584e-07 prot_Q9Y3D8 [extracellular] + pmet_HMR_4004_REV [mitochondria] => 2 ADP [mitochondria]. (reversible) (No2), encoded by AK6.
- 3.1584e-07 prot_P00568 [extracellular] + pmet_HMR_4004_REV [mitochondria] => 2 ADP [mitochondria]. (reversible) (No3), encoded by AK1.
- 3.1584e-07 prot_Q96M32 [extracellular] + pmet_HMR_4004_REV [mitochondria] => 2 ADP [mitochondria]. (reversible) (No4), encoded by AK7.
- 2.3742e-06 prot_Q9UIJ7 [extracellular] + pmet_HMR_4004_REV [mitochondria] => 2 ADP [mitochondria]. (reversible) (No5), encoded by AK3.
- 3.1584e-07 prot_Q9Y6K8 [extracellular] + pmet_HMR_4004_REV [mitochondria] => 2 ADP [mitochondria]. (reversible) (No6), encoded by AK5.
- 1.0522e-06 prot_Q5TCS8 [extracellular] + pmet_HMR_4004_REV [mitochondria] => 2 ADP [mitochondria]. (reversible) (No7), encoded by AK9.
- 1.0522e-06 prot_P27144 [extracellular] + pmet_HMR_4004_REV [mitochondria] => 2 ADP [mitochondria]. (reversible) (No8), encoded by AK4.
- ATP + GDP => pmet_HMR_4016_REV in the cytosol. (reversible) (arm), encoded by NME1-NME2 or NME3 or NME4 or NME5 or NME7 or NME6 or NME1 or NME2.
- 1.0522e-06 prot_Q13232 [extracellular] + pmet_HMR_4016_REV [cytosol] => ADP [cytosol] + GTP [cytosol]. (reversible) (No1), encoded by NME3.
- 1.0522e-06 prot_O00746 [extracellular] + pmet_HMR_4016_REV [cytosol] => ADP [cytosol] + GTP [cytosol]. (reversible) (No2), encoded by NME4.
- 1.0522e-06 prot_P56597 [extracellular] + pmet_HMR_4016_REV [cytosol] => ADP [cytosol] + GTP [cytosol]. (reversible) (No3), encoded by NME5.
- 1.0522e-06 prot_Q9Y5B8 [extracellular] + pmet_HMR_4016_REV [cytosol] => ADP [cytosol] + GTP [cytosol]. (reversible) (No4), encoded by NME7.
- 1.0522e-06 prot_O75414 [extracellular] + pmet_HMR_4016_REV [cytosol] => ADP [cytosol] + GTP [cytosol]. (reversible) (No5), encoded by NME6.
- 1.0522e-06 prot_P15531 [extracellular] + pmet_HMR_4016_REV [cytosol] => ADP [cytosol] + GTP [cytosol]. (reversible) (No6), encoded by NME1.
- 1.0522e-06 prot_P22392 [extracellular] + pmet_HMR_4016_REV [cytosol] => ADP [cytosol] + GTP [cytosol]. (reversible) (No7), encoded by NME2.
- ATP + GDP => pmet_HMR_4018_REV in the mitochondria. (reversible) (arm), encoded by NME1-NME2 or NME3 or NME4 or NME5 or NME7 or NME6 or NME1 or NME2.
- 1.0522e-06 prot_Q13232 [extracellular] + pmet_HMR_4018_REV [mitochondria] => ADP [mitochondria] + GTP [mitochondria]. (reversible) (No1), encoded by NME3.
- 1.0522e-06 prot_O00746 [extracellular] + pmet_HMR_4018_REV [mitochondria] => ADP [mitochondria] + GTP [mitochondria]. (reversible) (No2), encoded by NME4.
- 1.0522e-06 prot_P56597 [extracellular] + pmet_HMR_4018_REV [mitochondria] => ADP [mitochondria] + GTP [mitochondria]. (reversible) (No3), encoded by NME5.
- 1.0522e-06 prot_Q9Y5B8 [extracellular] + pmet_HMR_4018_REV [mitochondria] => ADP [mitochondria] + GTP [mitochondria]. (reversible) (No4), encoded by NME7.
- 1.0522e-06 prot_O75414 [extracellular] + pmet_HMR_4018_REV [mitochondria] => ADP [mitochondria] + GTP [mitochondria]. (reversible) (No5), encoded by NME6.
- 1.0522e-06 prot_P15531 [extracellular] + pmet_HMR_4018_REV [mitochondria] => ADP [mitochondria] + GTP [mitochondria]. (reversible) (No6), encoded by NME1.
- 1.0522e-06 prot_P22392 [extracellular] + pmet_HMR_4018_REV [mitochondria] => ADP [mitochondria] + GTP [mitochondria]. (reversible) (No7), encoded by NME2.
- glucose + ITP => pmet_HMR_4486 in the cytosol. (arm), encoded by HKDC1 or HK1 or HK2.
- 2.7503e-06 prot_Q2TB90 [extracellular] + pmet_HMR_4486 [cytosol] => glucose-6-phosphate [cytosol] + H+ [cytosol] + IDP [cytosol]. (No1), encoded by HKDC1.
- ATP + IDP => pmet_HMR_4291_REV in the cytosol. (reversible) (arm), encoded by NME1-NME2 or NME3 or NME4 or NME5 or NME7 or NME6 or NME1 or NME2.
- 1.0522e-06 prot_Q13232 [extracellular] + pmet_HMR_4291_REV [cytosol] => ADP [cytosol] + ITP [cytosol]. (reversible) (No1), encoded by NME3.
- fructose + ITP => pmet_HMR_4488 in the cytosol. (arm), encoded by HKDC1 or HK1 or HK2.
- 2.7503e-06 prot_Q2TB90 [extracellular] + pmet_HMR_4488 [cytosol] => fructose-6-phosphate [cytosol] + H+ [cytosol] + IDP [cytosol]. (No1), encoded by HKDC1.
- 2.7503e-06 prot_P19367 [extracellular] + pmet_HMR_4488 [cytosol] => fructose-6-phosphate [cytosol] + H+ [cytosol] + IDP [cytosol]. (No2), encoded by HK1.
- 2.7503e-06 prot_P52789 [extracellular] + pmet_HMR_4488 [cytosol] => fructose-6-phosphate [cytosol] + H+ [cytosol] + IDP [cytosol]. (No3), encoded by HK2.
- ITP + mannose => pmet_HMR_4492 in the cytosol. (arm), encoded by HKDC1 or HK1 or HK2.
- 2.7503e-06 prot_Q2TB90 [extracellular] + pmet_HMR_4492 [cytosol] => H+ [cytosol] + IDP [cytosol] + mannose-6-phosphate [cytosol]. (No1), encoded by HKDC1.
- 2.7503e-06 prot_P19367 [extracellular] + pmet_HMR_4492 [cytosol] => H+ [cytosol] + IDP [cytosol] + mannose-6-phosphate [cytosol]. (No2), encoded by HK1.
- 2.7503e-06 prot_P52789 [extracellular] + pmet_HMR_4492 [cytosol] => H+ [cytosol] + IDP [cytosol] + mannose-6-phosphate [cytosol]. (No3), encoded by HK2.
- glucosamine + ITP => pmet_HMR_4495 in the cytosol. (arm), encoded by HKDC1 or HK1 or HK2.
- 2.7503e-06 prot_Q2TB90 [extracellular] + pmet_HMR_4495 [cytosol] => glucosamine-6-phosphate [cytosol] + H+ [cytosol] + IDP [cytosol]. (No1), encoded by HKDC1.
- 2.7503e-06 prot_P19367 [extracellular] + pmet_HMR_4495 [cytosol] => glucosamine-6-phosphate [cytosol] + H+ [cytosol] + IDP [cytosol]. (No2), encoded by HK1.
- 2.7503e-06 prot_P52789 [extracellular] + pmet_HMR_4495 [cytosol] => glucosamine-6-phosphate [cytosol] + H+ [cytosol] + IDP [cytosol]. (No3), encoded by HK2.
- ADP + ITP => pmet_HMR_4291 in the cytosol. (arm), encoded by NME1-NME2 or NME3 or NME4 or NME5 or NME7 or NME6 or NME1 or NME2.
- 1.9841e-07 prot_Q13232 [extracellular] + pmet_HMR_4291 [cytosol] => ATP [cytosol] + IDP [cytosol]. (No1), encoded by NME3.
- 1.9841e-07 prot_O00746 [extracellular] + pmet_HMR_4291 [cytosol] => ATP [cytosol] + IDP [cytosol]. (No2), encoded by NME4.
- 1.9841e-07 prot_P56597 [extracellular] + pmet_HMR_4291 [cytosol] => ATP [cytosol] + IDP [cytosol]. (No3), encoded by NME5.
- 1.9841e-07 prot_Q9Y5B8 [extracellular] + pmet_HMR_4291 [cytosol] => ATP [cytosol] + IDP [cytosol]. (No4), encoded by NME7.
- 1.9841e-07 prot_O75414 [extracellular] + pmet_HMR_4291 [cytosol] => ATP [cytosol] + IDP [cytosol]. (No5), encoded by NME6.
- 1.9841e-07 prot_P15531 [extracellular] + pmet_HMR_4291 [cytosol] => ATP [cytosol] + IDP [cytosol]. (No6), encoded by NME1.
- 1.9841e-07 prot_P22392 [extracellular] + pmet_HMR_4291 [cytosol] => ATP [cytosol] + IDP [cytosol]. (No7), encoded by NME2.
- 1.0522e-06 prot_O00746 [extracellular] + pmet_HMR_4291_REV [cytosol] => ADP [cytosol] + ITP [cytosol]. (reversible) (No2), encoded by NME4.
- 1.0522e-06 prot_P56597 [extracellular] + pmet_HMR_4291_REV [cytosol] => ADP [cytosol] + ITP [cytosol]. (reversible) (No3), encoded by NME5.
- 1.0522e-06 prot_Q9Y5B8 [extracellular] + pmet_HMR_4291_REV [cytosol] => ADP [cytosol] + ITP [cytosol]. (reversible) (No4), encoded by NME7.
- 1.0522e-06 prot_O75414 [extracellular] + pmet_HMR_4291_REV [cytosol] => ADP [cytosol] + ITP [cytosol]. (reversible) (No5), encoded by NME6.
- 1.0522e-06 prot_P15531 [extracellular] + pmet_HMR_4291_REV [cytosol] => ADP [cytosol] + ITP [cytosol]. (reversible) (No6), encoded by NME1.
- 1.0522e-06 prot_P22392 [extracellular] + pmet_HMR_4291_REV [cytosol] => ADP [cytosol] + ITP [cytosol]. (reversible) (No7), encoded by NME2.
- 2.7503e-06 prot_P19367 [extracellular] + pmet_HMR_4486 [cytosol] => glucose-6-phosphate [cytosol] + H+ [cytosol] + IDP [cytosol]. (No2), encoded by HK1.
- 2.7503e-06 prot_P52789 [extracellular] + pmet_HMR_4486 [cytosol] => glucose-6-phosphate [cytosol] + H+ [cytosol] + IDP [cytosol]. (No3), encoded by HK2.
- H2O2 + urate => pmet_HMR_6602 in the cytosol. (arm), encoded by PRDX6 or PXDN.
- pmet_HMR_6602 [cytosol] + 2.9026e-07 prot_P30041 [extracellular] => alloxan [cytosol] + 2 H+ [cytosol] + urea [cytosol]. (No1), encoded by PRDX6.
- alloxan + 2 H+ + urea => pmet_HMR_6602_REV in the cytosol. (reversible) (arm), encoded by PRDX6 or PXDN.
- 1.3275e-08 prot_P30041 [extracellular] + pmet_HMR_6602_REV [cytosol] => H2O2 [cytosol] + urate [cytosol]. (reversible) (No1), encoded by PRDX6.
- 2.0425e-05 prot_Q92626 [extracellular] + pmet_HMR_6602_REV [cytosol] => H2O2 [cytosol] + urate [cytosol]. (reversible) (No2), encoded by PXDN.
- pmet_HMR_6602 [cytosol] + 4.5314e-05 prot_Q92626 [extracellular] => alloxan [cytosol] + 2 H+ [cytosol] + urea [cytosol]. (No2), encoded by PXDN.
- H2O2 + urate => pmet_HMR_6603 in the extracellular. (arm), encoded by PRDX6 or PXDN.
- 2.9026e-07 prot_P30041 + pmet_HMR_6603 => alloxan + 2 H+ + urea in the extracellular. (No1), encoded by PRDX6.
- alloxan + 2 H+ + urea => pmet_HMR_6603_REV in the extracellular. (reversible) (arm), encoded by PRDX6 or PXDN.
- 1.3275e-08 prot_P30041 + pmet_HMR_6603_REV => H2O2 + urate in the extracellular. (reversible) (No1), encoded by PRDX6.
- 2.0425e-05 prot_Q92626 + pmet_HMR_6603_REV => H2O2 + urate in the extracellular. (reversible) (No2), encoded by PXDN.
- 4.5314e-05 prot_Q92626 + pmet_HMR_6603 => alloxan + 2 H+ + urea in the extracellular. (No2), encoded by PXDN.